Path2Models BMID000000142293: Sulfur metabolism
Organism: Streptococcus pneumoniae gamPNI0373
3 reactions and 3 genes.
The model assigns no subsystems; reactions are grouped by the KEGG pathway of their KEGG reaction, so a group may be only a fragment of its pathway. Arrows are two-way because the pipeline did not curate directions.

1. O3-acetyl-L-serine:hydrogen-sulfide 2-amino-2-carboxyethyltransferase (MNXR30965_i), EC 2.5.1.47, 2.5.1.49, 2.5.1.65, 4.2.99.8
   acetate + L-cysteine zwitterion <-> O-acetyl-L-serine zwitterion + hydrogen sulfide  (intracellular)
   Genes: HMPREF1038_02218
   KEGG R00897

2. acetyl-CoA:L-serine O-acetyltransferase (MNXR4808_i), EC 2.3.1.30
   CoA + O-acetyl-L-serine zwitterion <-> acetyl-CoA(4-) + L-serine  (intracellular)
   Genes: HMPREF1038_00614
   KEGG R00586

3. Succinyl-CoA:L-homoserine O-succinyltransferase (MNXR3051_i), EC 2.3.1.46
   CoA + O-succinyl-L-homoserinate(1-) <-> L-homoserine zwitterion + succinyl-CoA(5-)  (intracellular)
   Genes: HMPREF1038_01561
   KEGG R01777